iTO_bh (bheavner/yeast_models): Reactions with no subsystem (part 4 of 5)
Organism: Saccharomyces cerevisiae S288C
1270 reactions and 950 genes.

- (S)-dihydroorotate + oxygen <-> hydrogen peroxide + orotate. Dihydroorotate dehydrogenase, encoded by URA1 [YKL216W].
- 5-phospho-alpha-D-ribose 1-diphosphate + orotate <-> diphosphate + orotidine 5'-phosphate. Orotate phosphoribosyltransferase 2, encoded by URA5 [YML106W] or URA10 [YMR271C].
- orotidine 5'-phosphate -> CO2 + UMP. Orotidine 5'-phosphate decarboxylase, encoded by URA3 [YEL021W].
- ATP + L-asparagine + transfer RNA -> AMP + L-asparaginyl-tRNA(Asn) + diphosphate. Asparaginyl-tRNA synthetase, cytoplasmic, encoded by DED81 [YHR019C].
- L-asparagine + ATP + tRNA(Asn) -> AMP + L-asparaginyl-tRNA(Asn) + diphosphate. Asparaginyl-tRNA synthetase, mitochondrial, encoded by SLM5 [YCR024C].
- 3-(imidazol-4-yl)-2-oxopropyl phosphate + L-glutamate -> 2-oxoglutarate + L-histidinol phosphate. Histidinol-phosphate aminotransferase, encoded by HIS5 [YIL116W].
- L-histidinol phosphate -> L-histidinol + phosphate. Histidinol-phosphatase, encoded by HIS2 [YFR025C].
- ATP + 5-oxoproline <-> L-glutamate + phosphate. 5-oxo-L-proline amidohydrolase (ATP-hydrolysing), encoded by OXP1 [YKL215C].
- ATP + L-glutamate -> ADP + D-alpha-glutamyl phosphate. Glutamate 5-kinase, encoded by PRO1 [YDR300C].
- D-alpha-glutamyl phosphate + NADH -> L-glutamate 5-semialdehyde + NAD(+) + phosphate. Gamma-glutamyl phosphate reductase, encoded by PRO2 [YOR323C].
- D-alpha-glutamyl phosphate + NADPH -> L-glutamate 5-semialdehyde + NADP(+) + phosphate. Gamma-glutamyl phosphate reductase, encoded by PRO2 [YOR323C].
- ATP + L-glutamate -> ADP + L-Glutamate 5-phosphate. glutamate 5-kinase, encoded by YHR033W.
- L-glutamate + hydroxide -> glutamate. Transport of glutamate, mitochondrial, no gene assigned.
- ATP + L-glutamate + tRNA(Glu) -> AMP + L-glutamyl-tRNA(Glu) + diphosphate. Glutamyl-tRNA synthetase, cytoplasmic, encoded by GUS1 [YGL245W].
- 2 ATP + CO2 + L-glutamine -> 2 ADP + L-glutamate + carbamoyl phosphate + phosphate. Carbamoyl-phosphate synthase arginine-specific large chain, encoded by (URA2 [YJL130C]) or (CPA2 [YJR109C] and CPA1 [YOR303W]).
- ATP + L-glutamine + tRNA(Gln) -> AMP + L-glutaminyl-tRNA(Gln) + diphosphate. Glutaminyl-tRNA synthetase, encoded by GLN4 [YOR168W].
- 5-[(5-phospho-1-deoxy-D-ribulos-1-ylamino)methylideneamino]-1-(5-phospho-D-ribosyl)imidazole-4-carboxamide + L-glutamine -> 5-amino-1-(5-phospho-D-ribosyl)imidazole-4-carboxamide + D-erythro-1-(imidazol-4-yl)glycerol 3-phosphate + L-glutamate. Imidazole glycerol phosphate synthase hisHF, encoded by HIS7 [YBR248C].
- D-erythro-1-(imidazol-4-yl)glycerol 3-phosphate -> 3-(imidazol-4-yl)-2-oxopropyl phosphate. Imidazoleglycerol-phosphate dehydratase, encoded by HIS3 [YOR202W].
- L-glutamine + chorismate -> L-glutamate + anthranilate + pyruvate. Anthranilate synthase component 1, encoded by TRP2 [YER090W] or TRP3 [YKL211C].
- L-glutamine -> L-glutamate + NH3. Glutaminase A, no gene assigned.
- 2 ATP + CO2 + L-glutamine -> 2 ADP + L-glutamate + carbamoyl phosphate + phosphate. Glutamine-dependent carbamoyl-phosphate synthase, no gene assigned.
- ATP + L-glutamine + UTP -> ADP + CTP + L-glutamate + phosphate. CTP synthase 1, encoded by URA7 [YBL039C] or URA8 [YJR103W].
- (R)-mevalonate + CTP -> (R)-5-phosphomevalonate + CDP. Mevalonate kinase, encoded by ERG12 [YMR208W].
- (R)-5-phosphomevalonate + ATP -> (R)-5-diphosphomevalonate + ADP. Phosphomevalonate kinase, encoded by ERG8 [YMR220W].
- (R)-5-diphosphomevalonate + ATP -> ADP + CO2 + isopentenyl diphosphate + phosphate. Diphosphomevalonate decarboxylase, encoded by MVD1 [YNR043W].
- dimethylallyl diphosphate + isopentenyl diphosphate -> diphosphate + geranyl diphosphate. Dimethylallyltranstransferase, encoded by ERG20 [YJL167W].
- geranyl diphosphate + isopentenyl diphosphate -> 2-trans,6-trans-farnesyl diphosphate + diphosphate. Geranyltranstransferase, encoded by ERG20 [YJL167W].
- 2 2-trans,6-trans-farnesyl diphosphate -> diphosphate + presqualene diphosphate. Squalene synthetase, encoded by ERG9 [YHR190W].
- NADPH + presqualene diphosphate -> NADP(+) + diphosphate + squalene. Squalene synthetase, encoded by ERG9 [YHR190W].
- NADPH + oxygen + squalene -> (S)-2,3-epoxysqualene + NADP(+). Squalene monooxygenase, encoded by ERG1 [YGR175C].
- (S)-2,3-epoxysqualene -> lanosterol. Lanosterol synthase, encoded by ERG7 [YHR072W].
- lanosterol (m997) <-> lanosterol (m721). ATP-dependent permease AUS1, encoded by PDR11 [YIL013C] or AUS1 [YOR011W].
- 3 NADPH + lanosterol + 3 oxygen -> 4,4-dimethylcholesta-8,14,24-trienol + 3 NADP(+). Cytochrome P450 51, encoded by ERG11 [YHR007C].
- 4,4-dimethylcholesta-8,14,24-trienol + NADPH -> 4,4-dimethylzymosterol + NADP(+). C-14 sterol reductase, encoded by ERG24 [YNL280C].
- 4,4-dimethylzymosterol (m900) <-> 4,4-dimethylzymosterol (m282). ATP-dependent permease AUS1, encoded by AUS1 [YOR011W].
- 4,4-dimethylzymosterol + 3 oxygen -> intermediate methylzymosterol I. C-4 methylsterol oxidase, encoded by ERG25 [YGR060W].
- intermediate methylzymosterol I -> CO2 + intermediate methylzymosterol II. Sterol-4-alpha-carboxylate 3-dehydrogenase, decarboxylating, encoded by ERG26 [YGL001C].
- NADPH + intermediate methylzymosterol II -> 4alpha-methylzymosterol + NADP(+). 3-keto-steroid reductase, encoded by ERG27 [YLR100W].
- 4alpha-methylzymosterol + 3 oxygen -> intermediate zymosterol I. C-4 methylsterol oxidase, encoded by ERG25 [YGR060W].
- intermediate zymosterol I -> CO2 + intermediate zymosterol II. Sterol-4-alpha-carboxylate 3-dehydrogenase, decarboxylating, encoded by ERG26 [YGL001C].
- NADPH + intermediate zymosterol II -> NADP(+) + zymosterol. 3-keto-steroid reductase, encoded by ERG27 [YLR100W].
- zymosterol (m1037) <-> zymosterol (m894). ATP-dependent permease AUS1, encoded by PDR11 [YIL013C] or AUS1 [YOR011W].
- isopentenyl diphosphate <-> dimethylallyl diphosphate. Isopentenyl-diphosphate Delta-isomerase, encoded by IDI1 [YPL117C].
- CDP + thioredoxin dithiol -> dCDP + thioredoxin disulfide. Ribonucleoside-diphosphate reductase large chain 1, encoded by RNR1 [YER070W].
- ATP + dCMP <-> ADP + dCDP. Cytidylate kinase, no gene assigned.
- ATP + dCDP <-> ADP + dCTP. Nucleoside diphosphate kinase, encoded by YNK1 [YKL067W].
- dCTP <-> NH3 + dUTP. Deoxycytidylate deaminase, encoded by DCD1 [YHR144C].
- dUTP -> dUMP + diphosphate. Deoxyuridine 5'-triphosphate nucleotidohydrolase, encoded by DUT1 [YBR252W].
- dCMP <-> NH3 + dUMP. Deoxycytidylate deaminase, encoded by DCD1 [YHR144C].
- dUMP -> deoxyuridine + phosphate. 5'-nucleotidase, no gene assigned.
- ATP + deoxyuridine -> ADP + dUMP. Thymidine (deoxyuridine) kinase, no gene assigned.
- ATP + dUMP <-> ADP + dUDP. Uridylate kinase, encoded by URA6 [YKL024C].
- ATP + dUDP <-> ADP + dUTP. Nucleoside diphosphate kinase, encoded by YNK1 [YKL067W].
- Oxidized thioredoxin + dUTP -> Reduced thioredoxin + UTP. ribonucleoside-triphosphate reductase (UTP), encoded by TRX1 [YLR043C].
- GTP + Reduced thioredoxin <-> Oxidized thioredoxin + dGTP. ribonucleoside-triphosphate reductase (GTP), encoded by TRX1 [YLR043C].
- ATP + Oxidized thioredoxin -> Reduced thioredoxin + dATP. ribonucleoside-triphosphate reductase (ATP), encoded by TRX1 [YLR043C].
- CTP + Reduced thioredoxin <-> Oxidized thioredoxin + dCTP. ribonucleoside-triphosphate reductase (CTP), encoded by TRX1 [YLR043C].
- dGTP -> deoxyguanosine + 3 phosphate. Nucleoside triphosphatase, no gene assigned.
- ATP + dGDP <-> ADP + dGTP. Nucleoside diphosphate kinase, encoded by YNK1 [YKL067W].
- (R)-mevalonate + UTP -> (R)-5-phosphomevalonate + UDP. Mevalonate kinase, encoded by ERG12 [YMR208W].
- N-acetyl-D-glucosamine 1-phosphate + UTP <-> UDP-N-acetyl-D-galactosamine + diphosphate. UDP-N-acetylglucosamine pyrophosphorylase, encoded by QRI1 [YDL103C].
- UDP-N-acetyl-D-galactosamine -> UDP + chitin. Chitin synthase 1, encoded by CHS3 [YBR023C] or CHS2 [YBR038W] or CHS1 [YNL192W].
- chitin -> acetate + chitosan. Chitin deacetylase 1, encoded by CDA1 [YLR307W] or CDA2 [YLR308W].
- UTP -> UMP + 2 phosphate. UTP diphosphohydrolase, encoded by YND1 [YER005W].
- UTP + UMP -> UMP + 2 H(+) + UTP. UTP/UMP antiport, encoded by RIM2 [YBR192W].
- UTP + thioredoxin dithiol -> dUTP + thioredoxin disulfide. Ribonucleoside-triphosphate reductase, no gene assigned.
- NADPH + thioredoxin disulfide -> NADP(+) + thioredoxin dithiol. Thioredoxin reductase 1, encoded by TRR1 [YDR353W] and TRX1 [YLR043C].
- 3'-phospho-5'-adenylyl sulfate + thioredoxin dithiol -> adenosine 3',5'-bisphosphate + sulfite + thioredoxin disulfide. Phosphoadenosine phosphosulfate reductase, encoded by MET16 [YPR167C].
- adenosine 3',5'-bisphosphate -> AMP + phosphate. 3'(2'),5'-bisphosphate nucleotidase, encoded by MET22 [YOL064C].
- adenosine 3',5'-bisphosphate (m955) <-> adenosine 3',5'-bisphosphate (m578). Transport of adenosine 3',5'-bisphosphate, extracellular, no gene assigned.
- sulfite -> Sulfite. sulfite transport (efflux, cytosol to extracellular), encoded by SSU1 [YPL092W].
- ADP + thioredoxin dithiol -> dADP + thioredoxin disulfide. Ribonucleoside-diphosphate reductase large chain 1, encoded by (RNR1 [YER070W]) or (RNR3 [YIL066C] and RNR4 [YGR180C] and RNR2 [YJL026W]).
- GDP + thioredoxin dithiol -> dGDP + thioredoxin disulfide. Ribonucleoside-diphosphate reductase large chain 1, encoded by RNR1 [YER070W].
- ATP + dGMP <-> ADP + dGDP. Guanylate kinase, encoded by GUK1 [YDR454C].
- UDP + thioredoxin dithiol -> dUDP + thioredoxin disulfide. Ribonucleoside-diphosphate reductase large chain 1, encoded by RNR1 [YER070W].
- ADP + thioredoxin dithiol -> dADP + thioredoxin disulfide. Ribonucleoside-diphosphate reductase large chain 2, no gene assigned.
- ATP + thioredoxin dithiol -> dATP + thioredoxin disulfide. Ribonucleoside-triphosphate reductase, no gene assigned.
- GTP + thioredoxin dithiol -> dGTP + thioredoxin disulfide. Ribonucleoside-triphosphate reductase, no gene assigned.
- CTP + thioredoxin dithiol -> dCTP + thioredoxin disulfide. Ribonucleoside-triphosphate reductase, no gene assigned.
- ATP + NH3 + UTP -> ADP + CTP + phosphate. CTP synthase 1, encoded by URA7 [YBL039C] or URA8 [YJR103W].
- CTP + dolichol -> CDP + dolichyl phosphate. Dolichol kinase, encoded by SEC59 [YMR013C].
- ATP + CMP <-> ADP + CDP. Cytidylate kinase, no gene assigned.
- ATP + CDP <-> ADP + CTP. Nucleoside diphosphate kinase, encoded by YNK1 [YKL067W].
- ATP + UDP <-> ADP + UTP. Nucleoside diphosphate kinase, encoded by YNK1 [YKL067W].
- ATP + sedoheptulose 7-phosphate -> ADP + sedoheptulose 1,7-bisphosphate. Phosphofructokinase 1, encoded by PFK1 [YGR240C].
- long-chain acyl-CoAs + phytosphingosine -> P-ceramide + CoA. Sphingosine N-acyltransferase LAC1, encoded by (LAG1 [YHL003C]) or (LIP1 [YMR298W] and LAC1 [YKL008C] and LIP1 [YMR298W]).
- P-ceramide -> phytosphingosine. Alkaline ceramidase YDC1, encoded by YPC1 [YBR183W] or YDC1 [YPL087W]. Closed in the default model.
- ATP + phytosphingosine -> ADP + phytosphingosine 1-phosphate. Sphingoid long chain base kinase 4, encoded by LCB5 [YLR260W] or LCB4 [YOR171C].
- phytosphingosine 1-phosphate -> C16 aldehydes + ethanolamine phosphate. Sphingosine-1-phosphate lyase, encoded by DPL1 [YDR294C].
- phytosphingosine 1-phosphate -> phosphate + phytosphingosine. Sphingosine-1-phosphate phosphatase 1, encoded by LCB3 [YJL134W] or YSR3 [YKR053C].
- inositol-phosphoryl-P-ceramide -> 1D-myo-inositol 3-phosphate + P-ceramide. Inositol phosphosphingolipids phospholipase C, encoded by ISC1 [YER019W].
- inositol-phosphoryl-D-ceramide -> 1D-myo-inositol 3-phosphate + D-ceramide. Inositol phosphosphingolipids phospholipase C, encoded by ISC1 [YER019W].
- C26-CoA (m353) -> C26-CoA (m1311). fatty acid intracellular transport, no gene assigned. Closed in the default model.
- octadecanoyl-CoA + oxygen -> octadecanoyl-9-ene-CoA. Acyl-CoA desaturase 1, encoded by OLE1 [YGL055W].
- 0.031552 decanoyl-CoA + 0.47654 hexadecanoyl-9-ene-CoA + 0.02997 lauroyl-CoA + 0.053571 myristoyl-CoA + 0.12368 octadecanoyl-9-ene-CoA + 0.077912 octadecanoyl-CoA + 0.18873 palmitoyl-CoA + 0.018042 tetradecanoyl-9-ene-CoA -> acyl acids + CoA. Model-specific reaction, pools acyl-CoAs, no gene assigned.
- 0.00829 decanoyl-CoA + 0.60495 hexadecanoyl-9-ene-CoA + 0.008277 lauroyl-CoA + 0.019114 myristoyl-CoA + 0.1619 octadecanoyl-9-ene-CoA + 0.037531 octadecanoyl-CoA + 0.15423 palmitoyl-CoA + 0.005707 tetradecanoyl-9-ene-CoA -> acyl CoAs. Model-specific reaction, pools acyl-CoAs, no gene assigned.
- octadecanoyl-9-ene-CoA + oxygen -> hydrogen peroxide + trans-2-C181-CoA. Acyl-coenzyme A oxidase, encoded by POX1 [YGL205W].
- octadecanoyl-CoA + oxygen -> hydrogen peroxide + trans-2-C18-CoA. Acyl-coenzyme A oxidase, encoded by POX1 [YGL205W].
- NADPH + trans-2-C18-CoA -> NADP(+) + octadecanoyl-CoA. Enoyl reductase TSC13, encoded by TSC13 [YDL015C].
- malonyl-CoA + palmitoyl-CoA -> 3-keto-C18-CoA + CO2 + CoA. Elongation of fatty acids protein 2, encoded by ELO2 [YCR034W] or ELO3 [YLR372W].
- 3-keto-C18-CoA + NADPH -> 3-hydroxy-C18-CoA + NADP(+). Microsomal beta-keto-reductase, encoded by IFA38 [YBR159W].
- 3-hydroxy-C18-CoA -> trans-2-C18-CoA. Model-specific reaction, involved in the elongation of fatty acids, encoded by PHS1 [YJL097W].
- oxygen + palmitoyl-CoA -> hexadecanoyl-9-ene-CoA. Acyl-CoA desaturase 1, encoded by OLE1 [YGL055W].
- hexadecanoyl-9-ene-CoA + oxygen -> hydrogen peroxide + trans-2-C161-CoA. Acyl-coenzyme A oxidase, encoded by POX1 [YGL205W].
- oxygen + palmitoyl-CoA -> hydrogen peroxide + trans-2-C16-CoA. Acyl-coenzyme A oxidase, encoded by POX1 [YGL205W].
- NADPH + trans-2-C16-CoA -> NADP(+) + palmitoyl-CoA. Enoyl reductase TSC13, encoded by TSC13 [YDL015C].
- malonyl-CoA + myristoyl-CoA -> 3-keto-C16-CoA + CO2 + CoA. Elongation of fatty acids protein 1, encoded by ELO1 [YJL196C].
- 3-keto-C16-CoA + NADPH -> 3-hydroxy-C16-CoA + NADP(+). Microsomal beta-keto-reductase, encoded by IFA38 [YBR159W].
- 3-hydroxy-C16-CoA -> trans-2-C16-CoA. Model-specific reaction, involved in the elongation of fatty acids, encoded by PHS1 [YJL097W].
- glycylpeptide + myristoyl-CoA -> N-tetradecanoylglycylpeptide + CoA. Glycylpeptide N-tetradecanoyltransferase, encoded by NMT1 [YLR195C].
- myristoyl-CoA + oxygen -> tetradecanoyl-9-ene-CoA. Acyl-CoA desaturase 1, encoded by OLE1 [YGL055W].
- oxygen + tetradecanoyl-9-ene-CoA -> hydrogen peroxide + trans-2-C141-CoA. Acyl-coenzyme A oxidase, encoded by POX1 [YGL205W].
- myristoyl-CoA + oxygen -> hydrogen peroxide + trans-2-C14-CoA. Acyl-coenzyme A oxidase, encoded by POX1 [YGL205W].
- NADPH + trans-2-C14-CoA -> NADP(+) + myristoyl-CoA. Enoyl reductase TSC13, encoded by TSC13 [YDL015C].
- lauroyl-CoA + oxygen -> hydrogen peroxide + trans-delta2-dodecaenoyl-CoA. Acyl-coenzyme A oxidase, encoded by POX1 [YGL205W].
- decanoyl-CoA + oxygen -> hydrogen peroxide + trans-delta2-decaenoyl-CoA. Acyl-coenzyme A oxidase, encoded by POX1 [YGL205W].
- hexanoyl-[acp] + malonyl-[acp] -> 3-oxooctanoyl-[acp] + CO2 + acyl-carrier protein. 3-oxoacyl-[acyl-carrier-protein] synthase, encoded by FAS2 [YPL231W].
- malonyl-[acp] + octanoyl-[acp] -> 3-oxodecanoyl-[acp] + CO2 + acyl-carrier protein. 3-oxoacyl-[acyl-carrier-protein] synthase, encoded by FAS2 [YPL231W].
- decanoyl-[acp] + malonyl-[acp] -> 3-oxododecanoyl-[acp] + CO2 + acyl-carrier protein. 3-oxoacyl-[acyl-carrier-protein] synthase, encoded by FAS2 [YPL231W].
- dodecanoyl-[acp] + malonyl-[acp] -> 3-oxotetradecanoyl-[acp] + CO2 + acyl-carrier protein. 3-oxoacyl-[acyl-carrier-protein] synthase, encoded by FAS2 [YPL231W].
- malonyl-[acp] + tetradecanoyl-[acp] -> 3-oxohexadecanoyl-[acp] + CO2 + acyl-carrier protein. 3-oxoacyl-[acyl-carrier-protein] synthase, encoded by FAS2 [YPL231W].
- hexadecanoyl-[acp] + malonyl-[acp] -> 3-oxostearoyl-[acp] + CO2 + acyl-carrier protein. 3-oxoacyl-[acyl-carrier-protein] synthase, encoded by FAS2 [YPL231W].
- acetyl-[acp] (m571) <-> acetyl-[acp] (m1165). Acyl-[acyl-carrier-protein] transporter, mitochondrial, no gene assigned.
- acetyl-CoA + peptide -> Nalpha-acetylpeptide + CoA. N-terminal acetyltransferase A complex subunit NAT1, encoded by NAT1 [YDL040C] or NAT2 [YGR147C].
- 3-methyl-2-oxobutanoate + acetyl-CoA -> 3-Carboxy-3-hydroxy-4-methylpentanoate + CoA. 2-isopropylmalate synthase, encoded by LEU9 [YOR108W].
- Isoamyl alcohol + acetyl-CoA -> CoA + isoamyl acetate. Alcohol Acetyltransferase (isoamyl alcohol), encoded by ATF2 [YGR177C] or ATF1 [YOR377W].
- isoamyl acetate -> Isoamyl alcohol + acetate. Isoamyl acetate-hydrolyzing esterase, encoded by IAH1 [YOR126C].
- 2-methyl-1-butanol + acetyl-CoA -> 2-methylbutyl acetate + CoA. Alcohol Acetyltransferase (2-methylbutanol), encoded by ATF2 [YGR177C] or ATF1 [YOR377W].
- 2-phenylethanol + acetyl-CoA -> Phenethyl acetate + CoA. Alcohol Acetyltransferase (Phenylethanol alcohol), encoded by ATF1 [YOR377W].
- acetyl-CoA + carnitinium -> O-acetylcarnitine + CoA. Carnitine acetyltransferase, encoded by YAT2 [YER024W].
- O-acetylcarnitine (m525) -> O-acetylcarnitine (m1146). Transport of O-acetylcarnitine, mitochondrial, no gene assigned.
- (S)-3-hydroxy-3-methylglutaryl-CoA (m157) <-> (S)-3-hydroxy-3-methylglutaryl-CoA (m1054). Transport of (S)-3-hydroxy-3-methylglutaryl-CoA, mitochondrial, no gene assigned.
- 10-formyltetrahydrofolate + ATP -> 5-methyltetrahydrofolate + ADP + phosphate. 5-formyltetrahydrofolate cyclo-ligase, no gene assigned.
- 5-methyltetrahydrofolate + homocysteine -> L-methionine + tetrahydrofolate. Methionine synthase, no gene assigned.
- D-ribulose 5-phosphate <-> D-ribose 5-phosphate. Ribose-5-phosphate isomerase, encoded by RKI1 [YOR095C].
- ADP-ribose <-> AMP + D-ribose 5-phosphate. ADP-ribose ribophosphohydrolase, encoded by YSA1 [YBR111C].
- D-ribulose 5-phosphate -> 3,4-dihydroxy-2-butanone 4-phosphate + formate. 3,4-dihydroxy-2-butanone-4-phosphate synthase, no gene assigned.
- stearoyl-[acp] -> acyl-carrier protein + stearic acid. Acyl-[acyl-carrier-protein] hydrolase, encoded by FAS1 [YKL182W].
- ATP + CoA + stearic acid -> AMP + diphosphate + octadecanoyl-CoA. Long-chain-fatty-acid--CoA ligase 3, encoded by FAA3 [YIL009W] or FAA4 [YMR246W].
- stearoyl-[acp] (m1235) <-> stearoyl-[acp] (m812). Acyl-[acyl-carrier-protein] transporter, mitochondrial, no gene assigned.
- hexadecanoyl-[acp] -> acyl-carrier protein + palmitic acid. Acyl-[acyl-carrier-protein] hydrolase, encoded by FAS1 [YKL182W].
- ATP + CoA + palmitic acid -> AMP + diphosphate + palmitoyl-CoA. Long-chain-fatty-acid--CoA ligase 1, encoded by FAA3 [YIL009W] or FAA4 [YMR246W] or FAA1 [YOR317W].
- hexadecanoyl-[acp] (m693) <-> hexadecanoyl-[acp] (m1197). Acyl-[acyl-carrier-protein] transporter, mitochondrial, no gene assigned.
- tetradecanoyl-[acp] -> acyl-carrier protein + myristic acid. Acyl-[acyl-carrier-protein] hydrolase, encoded by FAS1 [YKL182W].
- ATP + CoA + myristic acid -> AMP + diphosphate + myristoyl-CoA. Long-chain-fatty-acid--CoA ligase 1, encoded by FAA1 [YOR317W].
- tetradecanoyl-[acp] (m839) <-> tetradecanoyl-[acp] (m1249). Acyl-[acyl-carrier-protein] transporter, mitochondrial, no gene assigned.
- dodecanoyl-[acp] -> acyl-carrier protein + lauric acid. Acyl-[acyl-carrier-protein] hydrolase, encoded by FAS1 [YKL182W].
- ATP + CoA + lauric acid -> AMP + diphosphate + lauroyl-CoA. Long-chain-fatty-acid--CoA ligase 1, encoded by FAA1 [YOR317W].
- lauric acid (m722) -> lauric acid (m1295). fatty acid peroxisomal transport, no gene assigned.
- ATP + CoA + lauric acid -> AMP + lauroyl-CoA + diphosphate. Long-chain-fatty-acid--CoA ligase 2, encoded by FAA2 [YER015W].
- dodecanoyl-[acp] (m652) <-> dodecanoyl-[acp] (m1183). Acyl-[acyl-carrier-protein] transporter, mitochondrial, no gene assigned.
- decanoyl-[acp] -> acyl-carrier protein + decanoic acid. Acyl-[acyl-carrier-protein] hydrolase, encoded by FAS1 [YKL182W].
- decanoic acid (m633) -> decanoic acid (m1293). fatty acid peroxisomal transport, no gene assigned.
- ATP + CoA + decanoic acid -> AMP + decanoyl-CoA + diphosphate. Long-chain-fatty-acid--CoA ligase 2,, encoded by FAA2 [YER015W].
- decanoyl-[acp] (m635) <-> decanoyl-[acp] (m1177). Acyl-[acyl-carrier-protein] transporter, mitochondrial, no gene assigned.
- octanoyl-[acp] (m751) <-> octanoyl-[acp] (m1216). Acyl-[acyl-carrier-protein] transporter, mitochondrial, no gene assigned.
- hexanoyl-[acp] (m695) <-> hexanoyl-[acp] (m1198). Acyl-[acyl-carrier-protein] transporter, mitochondrial, no gene assigned.
- butyryl-[acp] (m603) <-> butyryl-[acp] (m1171). Acyl-[acyl-carrier-protein] transporter, mitochondrial, no gene assigned.
- NADPH + oxidized glutathione -> NADP(+) + 2 Reduced glutathione. glutathione oxidoreductase, encoded by GRX1 [YCL035C] or GRX3 [YDR098C] or GRX4 [YER174C] or GRX5 [YPL059W].
- 2 Reduced glutathione + hydrogen peroxide -> oxidized glutathione. glutathione peridoxase, encoded by GRX2 [YDR513W].
- O-phospho-4-hydroxy-L-threonine -> 4-hydroxy-L-threonine + phosphate. Threonine synthase, encoded by THR4 [YCR053W].
- 5-phospho-alpha-D-ribose 1-diphosphate + ATP -> 1-(5-phospho-D-ribosyl)-ATP + diphosphate. ATP phosphoribosyltransferase, encoded by HIS1 [YER055C].
- 1-(5-phospho-D-ribosyl)-ATP -> diphosphate + phosphoribosyl-AMP. Phosphoribosyl-ATP pyrophosphohydrolase, encoded by HIS4 [YCL030C].
- phosphoribosyl-AMP -> 1-(5-phospho-D-ribosyl)-5-[(5-phospho-D-ribosylamino)methylideneamino]imidazole-4-carboxamide. Phosphoribosyl-AMP cyclohydrolase, encoded by HIS4 [YCL030C].
- 1-(5-phospho-D-ribosyl)-5-[(5-phospho-D-ribosylamino)methylideneamino]imidazole-4-carboxamide -> 5-[(5-phospho-1-deoxy-D-ribulos-1-ylamino)methylideneamino]-1-(5-phospho-D-ribosyl)imidazole-4-carboxamide. 1-(5-phosphoribosyl)-5-[(5-phosphoribosylamino)methylideneamino] imidazole-4-carboxamide isomerase, encoded by HIS6 [YIL020C].
- 5-phospho-alpha-D-ribose 1-diphosphate (m324) <-> 5-phospho-alpha-D-ribose 1-diphosphate (m1088). Transport of 5-phospho-alpha-D-ribose 1-diphosphate, mitochondrial, no gene assigned.
- 5-phospho-alpha-D-ribose 1-diphosphate + xanthine -> diphosphate + xanthosine 5'-phosphate. Xanthine phosphoribosyltransferase 1, encoded by XPT1 [YJR133W].
- ATP + adenosine -> ADP + AMP. Adenosine kinase, encoded by ADO1 [YJR105W].
- thymine <-> thymine + H(+). Transport of thymine, extracellular, no gene assigned.
- ATP + thymidine -> ADP + dTMP. Thymidine (deoxyuridine) kinase, no gene assigned.
- dihydrofolate (m646) <-> dihydrofolate (m1180). Transport of dihydrofolate, mitochondrial, no gene assigned.
- NADPH + dihydrofolate -> NADP(+) + tetrahydrofolate. Dihydrofolate reductase, encoded by DFR1 [YOR236W].
- ATP + formate + tetrahydrofolate -> 10-formyltetrahydrofolate + ADP + phosphate. Formyltetrahydrofolate synthetase, encoded by MIS1 [YBR084W].
- 10-formyltetrahydrofolate + ATP -> 5-methyltetrahydrofolate + ADP + phosphate. 5-formyltetrahydrofolate cyclo-ligase, no gene assigned.
- L-serine + tetrahydrofolate <-> 5,10-methylenetetrahydrofolate + glycine. Serine hydroxymethyltransferase, mitochondrial, encoded by SHM1 [YBR263W].
- nicotinamide mononucleotide -> nicotinamide mononucleotide + H(+). NMN peroxisomal transport via proton symport, no gene assigned. Closed in the default model.
- ATP + guanosine -> ADP + GMP. Guanosine kinase, no gene assigned.
- guanosine -> D-ribose + guanine. Uridine nucleosidase, encoded by URH1 [YDR400W].
- 5-methyltetrahydropteroyltri-L-glutamate + homocysteine -> L-methionine + tetrahydropteroyltri-L-glutamate. 5-methyltetrahydropteroyltriglutamate--homocysteine methyltransferase, encoded by MET6 [YER091C].
- 2-amino-6-(hydroxymethyl)-7,8-dihydropteridin-4-ol + 4-aminobenzoate -> dihydropteroate. Dihydropteroate synthase, encoded by FOL1 [YNL256W].
- 4-amino-4-deoxychorismate -> 4-aminobenzoate + pyruvate. Aminodeoxychorismate lyase, no gene assigned.
- chorismate -> prephenate. Chorismate mutase, encoded by ARO7 [YPR060C].
- prephenate -> CO2 + phenylpyruvate. Prephenate dehydratase, encoded by PHA2 [YNL316C].
- phenylpyruvate <-> CO2 + Phenylacetaldehyde. Phenylpyruvate decarboxylase, encoded by ARO10 [YDR380W].
- NADPH + Phenylacetaldehyde -> 2-phenylethanol + NADP(+). aldehyde dehydrogenase (2-phenylethanol, NADP), encoded by ADH6 [YMR318C] or ADH7 [YCR105W].
- chorismate -> 4-hydroxybenzoate + pyruvate. Anthranilate synthase component 1, encoded by TRP2 [YER090W] or TRP3 [YKL211C].
- 4-hydroxybenzoate + all-trans-nonaprenyl diphosphate -> 3-nonaprenyl-4-hydroxybenzoate + diphosphate. Geranylgeranyl transferase type-2 subunit beta, no gene assigned.
- 3-nonaprenyl-4-hydroxybenzoate -> 2-nonaprenylphenol + CO2. Phenylacrylic acid decarboxylase, encoded by PAD1 [YDR538W].
- 2-nonaprenylphenol + oxygen -> 2-nonaprenyl-6-hydroxyphenol. 2-octaprenylphenol hydroxylase, no gene assigned.
- 4-hydroxybenzoate + all-trans-nonaprenyl diphosphate -> 3-nonaprenyl-4-hydroxybenzoate + diphosphate. Hexaprenyl pyrophosphate synthetase, mitochondrial, encoded by (COQ1 [YBR003W]) or (SRT1 [YMR101C]) or (COQ2 [YNR041C]) or (COX10 [YPL172C]) or (BET2 [YPR176C] and BET4 [YJL031C] and CDC43 [YGL155W]).
- 4-hydroxybenzoate + all-trans-nonaprenyl diphosphate -> 3-nonaprenyl-4-hydroxybenzoate + diphosphate. Protein farnesyltransferase subunit beta, encoded by RAM1 [YDL090C] and RAM2 [YKL019W].
- 4-hydroxybenzoate + all-trans-nonaprenyl diphosphate -> 3-nonaprenyl-4-hydroxybenzoate + diphosphate. Dehydrodolichyl diphosphate synthetase, encoded by RER2 [YBR002C].
- oxaloacetate (m756) + malate (m1340) -> malate (m727) + oxaloacetate (m1274). malate/oxaloacetate shuttle, no gene assigned. Closed in the default model.
- oxaloacetate + acetyl-CoA -> CoA + citrate. Citrate synthase, peroxisomal, encoded by CIT2 [YCR005C].
- isocitrate (m719) + citrate (m1282) -> citrate (m611) + isocitrate (m1336). citrate/isocitrate antiport into peroxisome, no gene assigned.
- NADP(+) + isocitrate -> NADPH + oxalosuccinate. Isocitrate dehydrogenase [NADP], encoded by IDP3 [YNL009W].
- oxalosuccinate -> 2-oxoglutarate + CO2. Isocitrate dehydrogenase [NADP], encoded by IDP3 [YNL009W].
- citrate (m611) + malate (m1340) -> malate (m727) + citrate (m1282). citrate/malate antiport into peroxisome, no gene assigned.
- H(+) + citrate <-> citrate. Transport of citrate, extracellular, no gene assigned.
- L-cystathionine -> NH3 + homocysteine + pyruvate. Putative cystathionine beta-lyase, encoded by IRC7 [YFR055W].
- H(+) + L-lysine <-> L-lysine. General amino-acid permease GAP1, encoded by GAP1 [YKR039W] or LYP1 [YNL268W].
- ATP + L-lysine + tRNA(Lys) -> AMP + L-lysyl-tRNA(Lys) + diphosphate. Lysyl-tRNA synthetase, cytoplasmic, encoded by KRS1 [YDR037W].
- acetaldehyde (m952) <-> acetaldehyde (m565). Transport of acetaldehyde, extracellular, no gene assigned.
- L-Lactate + 2 ferricytochrome c -> pyruvate + 2 ferrocytochrome c. (S)-Lactate:ferricytochrome-c 2-oxidoreductase, encoded by CYC1 [YJR048W] and CYB2 [YML054C].
- 1.5 H(+) + 2 ferricytochrome c + ubiquinol -> 2 ferrocytochrome c + ubiquinone-9. Cytochrome b-c1 complex subunit Rieske, mitochondrial, encoded by RIP1 [YEL024W] and COB [Q0105] and CYT1 [YOR065W] and COR1 [YBL045C] and QCR2 [YPR191W] and QCR2 [YPR191W] and QCR6 [YFR033C] and QCR7 [YDR529C] and QCR8 [YJL166W] and QCR9 [YGR183C] and QCR10 [YHR001W-A].
- glyoxylate (m688) -> glyoxylate (m1341). glyoxylate transport, peroxisomal, no gene assigned. Closed in the default model.
- acetyl-CoA + glyoxylate -> CoA + malate. malate synthase, encoded by DAL7 [YIR031C] or MLS1 [YNL117W].
- ATP + CO2 + urea <-> ADP + phosphate + urea-1-carboxylate. Urea carboxylase, encoded by DUR12 [YBR208C].
- urea-1-carboxylate -> 2 CO2 + 2 NH3. Allophanate hydrolase, encoded by DUR12 [YBR208C].
- 2 H(+) + urea <-> urea. Urea active transporter, encoded by DUR3 [YHL016C].
- ATP + L-arginine + tRNA(Arg) -> AMP + L-arginyl-tRNA(Arg) + diphosphate. Arginyl-tRNA synthetase, mitochondrial, encoded by YDR341C or MSR1 [YHR091C].
- H(+) + L-leucine <-> L-leucine. General amino acid permease AGP1, encoded by BAP2 [YBR068C] or TAT1 [YBR069C] or AGP1 [YCL025C] or BAP3 [YDR046C] or GNP1 [YDR508C] or GAP1 [YKR039W].
- ATP + L-leucine + tRNA(Leu) -> AMP + L-leucyl-tRNA(Leu) + diphosphate. Leucyl-tRNA synthetase, cytoplasmic, encoded by CDC60 [YPL160W].
- L-leucine + ATP + tRNA(Leu) -> diphosphate + AMP + L-leucyl-tRNA(Leu). Leucyl-tRNA synthetase, mitochondrial, encoded by NAM2 [YLR382C].
- H(+) + L-valine <-> L-valine. General amino acid permease AGP1, encoded by BAP2 [YBR068C] or TAT1 [YBR069C] or AGP1 [YCL025C] or BAP3 [YDR046C] or GAP1 [YKR039W].
- ATP + L-valine + tRNA(Val) -> AMP + L-valyl-tRNA(Val) + diphosphate. Valyl-tRNA synthetase, mitochondrial, encoded by VAS1 [YGR094W].
- H(+) + L-isoleucine <-> L-isoleucine. General amino acid permease AGP1, encoded by BAP2 [YBR068C] or TAT1 [YBR069C] or AGP1 [YCL025C] or BAP3 [YDR046C] or GAP1 [YKR039W].
- ATP + L-isoleucine + tRNA(Ile) -> AMP + L-isoleucyl-tRNA(Ile) + diphosphate. Isoleucyl-tRNA synthetase, cytoplasmic, encoded by ILS1 [YBL076C].
- L-isoleucine + ATP + tRNA(Ile) -> AMP + L-isoleucyl-tRNA(Ile) + diphosphate. Isoleucyl-tRNA synthetase, mitochondrial, encoded by ISM1 [YPL040C].
- H(+) + L-phenylalanine <-> L-phenylalanine. General amino acid permease AGP1, encoded by BAP2 [YBR068C] or AGP1 [YCL025C] or BAP3 [YDR046C] or GAP1 [YKR039W] or TAT2 [YOL020W].
- L-phenylalanine + tRNA(Phe) + ATP -> AMP + L-phenylalanyl-tRNA(Phe) + diphosphate. Phenylalanyl-tRNA synthetase beta chain, encoded by FRS1 [YLR060W].
- ATP + L-phenylalanine + tRNA(Phe) -> AMP + L-phenylalanyl-tRNA(Phe) + diphosphate. Phenylalanyl-tRNA synthetase alpha chain, encoded by FRS2 [YFL022C] and FRS1 [YLR060W].
- L-phenylalanine + ATP + tRNA(Phe) -> AMP + L-phenylalanyl-tRNA(Phe) + diphosphate. Phenylalanyl-tRNA synthetase, mitochondrial, encoded by MSF1 [YPR047W].
- ATP + L-2-aminoadipate + NADPH -> AMP + L-2-aminoadipate 6-semialdehyde + NADP(+) + diphosphate. L-aminoadipate-semialdehyde dehydrogenase, encoded by LYS2 [YBR115C] and LYS5 [YGL154C].
- ATP + L-2-aminoadipate + NADH -> AMP + L-2-aminoadipate 6-semialdehyde + NAD(+) + diphosphate. L-aminoadipate-semialdehyde dehydrogenase, encoded by LYS2 [YBR115C] and LYS5 [YGL154C].
- isocitrate -> glyoxylate + succinate. Isocitrate lyase, encoded by ICL1 [YER065C] or ICL2 [YPR006C].
- carnitinium (m1173) -> carnitinium (m605). Transport of carnitine, mitochondrial, no gene assigned.
- carnitinium (m965) <-> carnitinium (m605). General amino acid permease AGP2, encoded by AGP2 [YBR132C].
- 3 malonyl-CoA -> 2 CO2 + 2 CoA + pimeloyl-CoA. Hypothetical enzyme, no gene assigned.
- AMP + ATP <-> 2 ADP. Adenylate kinase cytosolic, encoded by ADK1 [YDR226W].
- AMP + GTP <-> ADP + GDP. Adenylate kinase cytosolic, encoded by ADK1 [YDR226W].
- AMP + GTP <-> ADP + GDP. Adenylate kinase 2, encoded by ADK2 [YER170W].
- AMP + ITP <-> ADP + IDP. Adenylate kinase 2, encoded by ADK2 [YER170W].
- AMP -> IMP + NH3. AMP deaminase, encoded by AMD1 [YML035C].
- AMP -> D-ribose 5-phosphate + adenine. AMP deaminase, encoded by YBR284W or YJL070C or AMD1 [YML035C].
- 4-guanidinobutanamide -> 4-guanidinobutanoate + NH3. Probable amidase, encoded by AMD2 [YDR242W] or HER2 [YMR293C].
- 2-phenylacetamide -> NH3 + phenylacetic acid. Probable amidase, encoded by AMD2 [YDR242W].
- indole-3-acetamide -> NH3 + indole-3-acetate. Probable amidase, encoded by AMD2 [YDR242W].
- ADP + GTP -> P1,P4-bis(5'-adenosyl) tetraphosphate + phosphate. 5',5'''-P-1,P-4-tetraphosphate phosphorylase, encoded by APA1 [YCL050C].
- P1,P4-bis(5'-adenosyl) tetraphosphate <-> 2 ADP. Ap4A hydrolase, encoded by HNT2 [YDR305C].
- GDP + GTP -> P1,P4-bis(5'-guanosyl) tetraphosphate + phosphate. 5',5'''-P-1,P-4-tetraphosphate phosphorylase, encoded by APA1 [YCL050C].
- ADP + ATP -> P1,P4-bis(5'-adenosyl) tetraphosphate + phosphate. ATP adenylyltransferase, encoded by APA2 [YDR530C].
- ADP + phosphate -> ATP + 3 H(+). ATP synthase complex, mitochondrial, encoded by ATP1 [YBL099W] and ATP15 [YPL271W] and ATP16 [YDL004W] and ATP6 [Q0085] and ATP3 [YBR039W] and VMA2 [YBR127C] and ATP4 [YPL078C] and ATP5 [YDR298C] and ATP17 [YDR377W] and ATP2 [YJR121W] and ATP7 [YKL016C] and ATP14 [YLR295C] and ATP8 [Q0080] and OLI1 [Q0130] and ATP19 [YOL077W-A] and ATP20 [YPR020W] and VMA1 [YDL185W] and VMA3 [YEL027W] and VMA8 [YEL051W] and VMA7 [YGR020C] and VMA16 [YHR026W] and VMA10 [YHR039C-A] and VMA5 [YKL080W] and VMA6 [YLR447C] and STV1 [YMR054W] and VPH1 [YOR270C] and VMA4 [YOR332W] and VMA11 [YPL234C] and VMA13 [YPR036W] and INH1 [YDL181W] and TIM11 [YDR322C-A].
- 5alpha-ergosta-7,22-dien-3beta-ol (m902) <-> 5alpha-ergosta-7,22-dien-3beta-ol (m325). ATP-dependent permease AUS1, encoded by AUS1 [YOR011W].
- H(+) + biotin -> biotin. 7-keto 8-aminopelargonic acid transporter, encoded by BIO5 [YNR056C].
- (R,R)-2,3-Butanediol (m153) <-> (R,R)-2,3-Butanediol (m1414). (R,R)-butanediol transport, no gene assigned.
- 2 hydrogen peroxide -> oxygen. Peroxisomal catalase A, encoded by CTA1 [YDR256C].
- 2 hydrogen peroxide -> oxygen. Catalase T, encoded by CTT1 [YGR088W].
- ATP -> 3',5'-cyclic AMP + diphosphate. Adenylate cyclase, encoded by CYR1 [YJL005W].
- ATP + glycerone -> ADP + glycerone phosphate. Dihydroxyacetone kinase 1, encoded by DAK2 [YFL053W] or DAK1 [YML070W].
- allantoin (m958) -> allantoin (m582). Allantoin permease, encoded by DAL4 [YIR028W].
- allantoin <-> allantoate. Allantoinase, encoded by DAL1 [YIR027C].
- allantoate (m957) -> allantoate (m581). Allantoate permease, encoded by DAL5 [YJR152W].
- trans-3-5-diene-CoA -> trans-2-4-diene-CoA. Delta(3,5)-Delta(2,4)-dienoyl-CoA isomerase, encoded by DCI1 [YOR180C].
- trans-2-4-diene-CoA -> trans-3-C16-CoA. Peroxisomal 2,4-dienoyl-CoA reductase SPS19, encoded by SPS19 [YNL202W].
- trans-3-C16-CoA -> trans-2-C16-CoA. Delta(3,5)-Delta(2,4)-dienoyl-CoA isomerase, encoded by ECI1 [YLR284C] or DCI1 [YOR180C].
- trans-2-C16-CoA -> 3-hydroxy-C16-CoA. Acyl-coenzyme A oxidase, encoded by POX1 [YGL205W].
- NAD(+) + 3-hydroxy-C16-CoA -> NADH + 3-keto-C16-CoA. D-3-hydroxyacyl-CoA dehydrogenase, encoded by FOX2 [YKR009C].
- CoA + 3-keto-C16-CoA -> acetyl-CoA + myristoyl-CoA. 3-ketoacyl-CoA thiolase, peroxisomal, encoded by POT1 [YIL160C].
- trans-2-4-diene-CoA -> trans-3-C18-CoA. Peroxisomal 2,4-dienoyl-CoA reductase SPS19, encoded by SPS19 [YNL202W].
- trans-3-C18-CoA -> trans-2-C18-CoA. Delta(3,5)-Delta(2,4)-dienoyl-CoA isomerase, encoded by ECI1 [YLR284C] or DCI1 [YOR180C].